# Biotin metabolism - Mesorhizobium sp. WSM4904
KEGG pathway mews00780
Organism: Mesorhizobium sp. WSM4904 (Prokaryotes > Bacteria > Alphaproteobacteria > Mesorhizobium)
Genes are placed on KEGG's reference pathway by orthology. The organism may not use every step.
Only part of this genome's gene assignments is listed here.
Class: Metabolism > Metabolism of cofactors and vitamins

[Biotin biosynthesis, pimeloyl-ACP/CoA => biotin (module M00123, complete in this genome)]
1) Pimeloyl-[acyl-carrier protein] => 8-Amino-7-oxononanoate. Pimeloyl-[acyl-carrier protein] + L-Alanine <=> 8-Amino-7-oxononanoate + Acyl-carrier protein + CO2 (R10124, EC 2.3.1.47). Catalysed by 8-amino-7-oxononanoate synthase: QAZ47_07150, QAZ47_13870.
2) New starting compound: Pimeloyl-CoA => 8-Amino-7-oxononanoate. Pimeloyl-CoA + L-Alanine <=> 8-Amino-7-oxononanoate + CoA + CO2 (R03210, EC 2.3.1.47). Catalysed by 8-amino-7-oxononanoate synthase: QAZ47_07150, QAZ47_13870.
3) 8-Amino-7-oxononanoate => 7,8-Diaminononanoate. Reaction R03231.
4) 7,8-Diaminononanoate => Dethiobiotin. ATP + 7,8-Diaminononanoate + CO2 <=> ADP + Orthophosphate + Dethiobiotin (R03182, EC 6.3.3.3). Catalysed by dethiobiotin synthetase: bioD (QAZ47_07145), bioD (QAZ47_13865).
5) Dethiobiotin => Biotin. Dethiobiotin + Sulfur donor + 2 S-Adenosyl-L-methionine + 2 e- + 2 H+ <=> Biotin + 2 L-Methionine + 2 5'-Deoxyadenosine (R01078, EC 2.8.1.6). Catalysed by biotin synthase: bioB (QAZ47_07155), bioB (QAZ47_13875).

[Pimeloyl-ACP biosynthesis, BioC-BioH pathway, malonyl-ACP => pimeloyl-ACP (module M00572, partly present)]
1) Malonyl-[acyl-carrier protein] => Malonyl-[acp] methyl ester. Reaction R09543.
2) Malonyl-[acp] methyl ester => 3-Ketoglutaryl-[acp] methyl ester. Reaction R10115.
3) 3-Ketoglutaryl-[acp] methyl ester => 3-Hydroxyglutaryl-[acp] methyl ester. 3-Ketoglutaryl-[acp] methyl ester + NADPH + H+ <=> 3-Hydroxyglutaryl-[acp] methyl ester + NADP+ (R10116, EC 1.1.1.100). Catalysed by 3-oxoacyl-[acyl-carrier protein] reductase: QAZ47_12685, QAZ47_14270.
4) 3-Hydroxyglutaryl-[acp] methyl ester => Enoylglutaryl-[acp] methyl ester. 3-Hydroxyglutaryl-[acp] methyl ester <=> Enoylglutaryl-[acp] methyl ester + H2O (R10117, EC 4.2.1.59). Catalysed by 3-hydroxyacyl-[acyl-carrier-protein] dehydratase: fabZ (QAZ47_20485).
5) Enoylglutaryl-[acp] methyl ester => Glutaryl-[acp] methyl ester. Enoylglutaryl-[acp] methyl ester + NADPH + H+ <=> Glutaryl-[acp] methyl ester + NADP+ (R10118, EC 1.3.1.10). Catalysed by enoyl-[acyl-carrier protein] reductase I: fabI (QAZ47_00075), fabI (QAZ47_28590).
6) Glutaryl-[acp] methyl ester => 3-Ketopimeloyl-[acp] methyl ester. Reaction R10119.
7) 3-Ketopimeloyl-[acp] methyl ester => 3-Hydroxypimeloyl-[acp] methyl ester. 3-Ketopimeloyl-[acp] methyl ester + NADPH + H+ <=> 3-Hydroxypimeloyl-[acp] methyl ester + NADP+ (R10120, EC 1.1.1.100). Catalysed by 3-oxoacyl-[acyl-carrier protein] reductase: QAZ47_12685, QAZ47_14270.
8) 3-Hydroxypimeloyl-[acp] methyl ester => Enoylpimeloyl-[acp] methyl ester. 3-Hydroxypimeloyl-[acp] methyl ester <=> Enoylpimeloyl-[acp] methyl ester + H2O (R10121, EC 4.2.1.59). Catalysed by 3-hydroxyacyl-[acyl-carrier-protein] dehydratase: fabZ.
9) Enoylpimeloyl-[acp] methyl ester => Pimeloyl-[acyl-carrier protein] methyl ester. Enoylpimeloyl-[acp] methyl ester + NADPH + H+ <=> Pimeloyl-[acyl-carrier protein] methyl ester + NADP+ (R10122, EC 1.3.1.10). Catalysed by enoyl-[acyl-carrier protein] reductase I: fabI.
10) Pimeloyl-[acyl-carrier protein] methyl ester => Pimeloyl-[acyl-carrier protein]. Reaction R09725.

[Further reactions]
8-Amino-7-(carboxyamino)nonanoate => Dethiobiotin. 8-Amino-7-(carboxyamino)nonanoate + ATP <=> Dethiobiotin + ADP + Orthophosphate (R12934, EC 6.3.3.3). Catalysed by dethiobiotin synthetase: bioD.

[Modules complete in this genome]
Biotin biosynthesis, pimeloyl-ACP/CoA => biotin (M00123)
